Cardiolipin Biosynthesis CL(16:0/18:1(9Z)/18:4(6Z,9Z,12Z,15Z)/16:0) (SMP0206240)

Organism: Homo sapiens
Category: Metabolite Pathway / Metabolic

Summary
Cardiolipin (CL) is an important component of the inner mitochondrial membrane where it constitutes about 20% of the total lipid composition. It is essential for the optimal function of numerous enzymes that are involved in mitochondrial energy metabolism (Wikipedia). Cardiolipin biosynthesis occurs mainly in the mitochondria, but there also exists an alternative synthesis route for CDP-diacylglycerol that takes place in the endoplasmic reticulum. This second route may supplement this pathway. All membrane-localized enzymes are coloured dark green in the image. First, dihydroxyacetone phosphate (or glycerone phosphate) from glycolysis is used by the cytosolic enzyme glycerol-3-phosphate dehydrogenase [NAD(+)] to synthesize sn-glycerol 3-phosphate. Second, the mitochondrial outer membrane enzyme glycerol-3-phosphate acyltransferase esterifies an acyl-group to the sn-1 position of sn-glycerol 3-phosphate to form 1-acyl-sn-glycerol 3-phosphate (lysophosphatidic acid or LPA). Third, the enzyme 1-acyl-sn-glycerol-3-phosphate acyltransferase converts LPA into phosphatidic acid (PA or 1,2-diacyl-sn-glycerol 3-phosphate) by esterifying an acyl-group to the sn-2 position of the glycerol backbone. PA is then transferred to the inner mitochondrial membrane to continue cardiolipin synthesis. Fourth, magnesium-dependent phosphatidate cytidylyltransferase catalyzes the conversion of PA into CDP-diacylglycerol. Fifth, CDP-diacylglycerol--glycerol-3-phosphate 3-phosphatidyltransferase synthesizes phosphatidylglycerophosphate (PGP). Sixth, phosphatidylglycerophosphatase and protein-tyrosine phosphatase dephosphorylates PGP to form phosphatidylglycerol (PG). Last, cardiolipin synthase catalyzes the synthesis of cardiolipin by transferring a phosphatidyl group from a second CDP-diacylglycerol to PG. It requires a divalent metal cation cofactor.

Reactions among these elements
1. Dihydroxyacetone phosphate + NADH => Glycerol 3-phosphate + NAD; enzyme: Glycerol-3-phosphate dehydrogenase [NAD(+)], cytoplasmic (GPD1)
2. LysoPA(16:0/0:0) + Oleoyl-CoA => PA(16:0/18:1(9Z)) + Coenzyme A; enzyme: 1-Acyl-sn-glycerol-3-phosphate acyltransferase epsilon (AGPAT5)
3. Cytidine triphosphate + PA(16:0/18:1(9Z)) => Pyrophosphate + CDP-DG(16:0/18:1(9Z)); enzyme: Phosphatidate cytidylyltransferase 2 (CDS2)
4. CDP-DG(16:0/18:1(9Z)) + Glycerol 3-phosphate => PGP(16:0/18:1(9Z)) + Cytidine monophosphate; enzyme: CDP-diacylglycerol--glycerol-3-phosphate 3-phosphatidyltransferase, mitochondrial (PGS1)

Proteins
Glycerol-3-phosphate dehydrogenase [NAD(+)], cytoplasmic (GPD1, P21695); 1-Acyl-sn-glycerol-3-phosphate acyltransferase epsilon (AGPAT5, Q9NUQ2); Phosphatidate cytidylyltransferase 2 (CDS2, O95674); CDP-diacylglycerol--glycerol-3-phosphate 3-phosphatidyltransferase, mitochondrial (PGS1, Q32NB8); Phosphatidylglycerophosphatase and protein-tyrosine phosphatase 1 (PTPMT1, Q8WUK0); Cardiolipin synthase (CRLS1, Q9UJA2); Glycerol-3-phosphate acyltransferase

Genes in the diagram
GPAM

Metabolites
CDP-DG(16:0/18:1(9Z)); Coenzyme A; Cytidine monophosphate; Cytidine triphosphate; Dihydroxyacetone phosphate; Glycerol 3-phosphate; Hydrogen Ion; LysoPA(16:0/0:0); NAD; NADH; Oleoyl-CoA; PA(16:0/18:1(9Z)); PG(16:0/16:0); PGP(16:0/18:1(9Z)); Phosphate; Pyrophosphate; Water

References
PMID 16678169, PMID 21173190, PMID 22409430, PMID 18238778, PMID 16460752, PMID 24549054, PMID 7772607, PMID 14702039, PMID 17974005